blankName (saracardoso/Metabolic_Models): Transport reactions (part 4 of 21)
Organism: Homo sapiens
4034 reactions and 586 genes.

481. MAR06171
   HCO3- [cytosol] + prostaglandin B1 [extracellular] + S-glutathionyl-ethacrynic acid [cytosol] -> HCO3- [extracellular] + prostaglandin B1 [cytosol] + S-glutathionyl-ethacrynic acid [extracellular]
   Genes: SLCO1B1
   Evidence: PMID 14579113, 11076396 Closed in the default model.

482. MAR06227
   GSH [cytosol] + HCO3- [cytosol] + prostaglandin B2 [extracellular] -> GSH [extracellular] + HCO3- [extracellular] + prostaglandin B2 [cytosol]
   Genes: SLCO2A1
   Evidence: PMID 11076394, 11076396, 14579113 Closed in the default model.

483. MAR06262
   prostaglandin B2 [cytosol] <-> prostaglandin B2 [extracellular]
   Genes: SLC22A10
   Evidence: PMID 12883891, 12856180, 11023036, 1554704, 18021224, 4553030, 793184, 8725559, 8781017, 12739169

484. MAR06172
   glutathionyl-leukotriene C4 [cytosol] + HCO3- [cytosol] + prostaglandin B2 [extracellular] -> glutathionyl-leukotriene C4 [extracellular] + HCO3- [extracellular] + prostaglandin B2 [cytosol]
   Genes: SLCO1B1
   Evidence: PMID 14579113, 11076396 Closed in the default model.

485. MAR06173
   HCO3- [cytosol] + prostaglandin B2 [extracellular] + S-glutathionyl-2-4-dinitrobenzene [cytosol] -> HCO3- [extracellular] + prostaglandin B2 [cytosol] + S-glutathionyl-2-4-dinitrobenzene [extracellular]
   Genes: SLCO1B1
   Evidence: PMID 14579113, 11076396 Closed in the default model.

486. MAR06174
   HCO3- [cytosol] + prostaglandin B2 [extracellular] + S-glutathionyl-ethacrynic acid [cytosol] -> HCO3- [extracellular] + prostaglandin B2 [cytosol] + S-glutathionyl-ethacrynic acid [extracellular]
   Genes: SLCO1B1
   Evidence: PMID 14579113, 11076396 Closed in the default model.

487. MAR06228
   GSH [cytosol] + HCO3- [cytosol] + prostaglandin C1 [extracellular] -> GSH [extracellular] + HCO3- [extracellular] + prostaglandin C1 [cytosol]
   Genes: SLCO2A1
   Evidence: PMID 11076394, 11076396, 14579113 Closed in the default model.

488. MAR06263
   prostaglandin C1 [cytosol] -> prostaglandin C1 [extracellular]
   Genes: SLC22A10
   Evidence: PMID 12883891, 12856180, 11023036, 1554704, 18021224, 4553030, 793184, 8725559, 8781017, 12739169 Closed in the default model.

489. MAR06175
   glutathionyl-leukotriene C4 [cytosol] + HCO3- [cytosol] + prostaglandin C1 [extracellular] -> glutathionyl-leukotriene C4 [extracellular] + HCO3- [extracellular] + prostaglandin C1 [cytosol]
   Genes: SLCO1B1
   Evidence: PMID 14579113, 11076396 Closed in the default model.

490. MAR06176
   HCO3- [cytosol] + prostaglandin C1 [extracellular] + S-glutathionyl-2-4-dinitrobenzene [cytosol] -> HCO3- [extracellular] + prostaglandin C1 [cytosol] + S-glutathionyl-2-4-dinitrobenzene [extracellular]
   Genes: SLCO1B1
   Evidence: PMID 14579113, 11076396 Closed in the default model.

491. MAR06177
   HCO3- [cytosol] + prostaglandin C1 [extracellular] + S-glutathionyl-ethacrynic acid [cytosol] -> HCO3- [extracellular] + prostaglandin C1 [cytosol] + S-glutathionyl-ethacrynic acid [extracellular]
   Genes: SLCO1B1
   Evidence: PMID 14579113, 11076396 Closed in the default model.

492. MAR06229
   GSH [cytosol] + HCO3- [cytosol] + prostaglandin C2 [extracellular] -> GSH [extracellular] + HCO3- [extracellular] + prostaglandin C2 [cytosol]
   Genes: SLCO2A1
   Evidence: PMID 11076394, 11076396, 14579113 Closed in the default model.

493. MAR06264
   prostaglandin C2 [cytosol] -> prostaglandin C2 [extracellular]
   Genes: SLC22A10
   Evidence: PMID 12883891, 12856180, 11023036, 1554704, 18021224, 4553030, 793184, 8725559, 8781017, 12739169 Closed in the default model.

494. MAR06178
   glutathionyl-leukotriene C4 [cytosol] + HCO3- [cytosol] + prostaglandin C2 [extracellular] -> glutathionyl-leukotriene C4 [extracellular] + HCO3- [extracellular] + prostaglandin C2 [cytosol]
   Genes: SLCO1B1
   Evidence: PMID 14579113, 11076396 Closed in the default model.

495. MAR06179
   HCO3- [cytosol] + prostaglandin C2 [extracellular] + S-glutathionyl-2-4-dinitrobenzene [cytosol] -> HCO3- [extracellular] + prostaglandin C2 [cytosol] + S-glutathionyl-2-4-dinitrobenzene [extracellular]
   Genes: SLCO1B1
   Evidence: PMID 14579113, 11076396 Closed in the default model.

496. MAR06180
   HCO3- [cytosol] + prostaglandin C2 [extracellular] + S-glutathionyl-ethacrynic acid [cytosol] -> HCO3- [extracellular] + prostaglandin C2 [cytosol] + S-glutathionyl-ethacrynic acid [extracellular]
   Genes: SLCO1B1
   Evidence: PMID 14579113, 11076396 Closed in the default model.

497. MAR06230
   GSH [cytosol] + HCO3- [cytosol] + prostaglandin D1 [extracellular] -> GSH [extracellular] + HCO3- [extracellular] + prostaglandin D1 [cytosol]
   Genes: SLCO2A1
   Evidence: PMID 11076394, 11076396, 14579113 Closed in the default model.

498. MAR06265
   prostaglandin D1 [cytosol] -> prostaglandin D1 [extracellular]
   Genes: SLC22A10
   Evidence: PMID 12883891, 12856180, 11023036, 1554704, 18021224, 4553030, 793184, 8725559, 8781017, 12739169 Closed in the default model.

499. MAR06181
   glutathionyl-leukotriene C4 [cytosol] + HCO3- [cytosol] + prostaglandin D1 [extracellular] -> glutathionyl-leukotriene C4 [extracellular] + HCO3- [extracellular] + prostaglandin D1 [cytosol]
   Genes: SLCO1B1
   Evidence: PMID 14579113, 11076396 Closed in the default model.

500. MAR06182
   HCO3- [cytosol] + prostaglandin D1 [extracellular] + S-glutathionyl-2-4-dinitrobenzene [cytosol] -> HCO3- [extracellular] + prostaglandin D1 [cytosol] + S-glutathionyl-2-4-dinitrobenzene [extracellular]
   Genes: SLCO1B1
   Evidence: PMID 14579113, 11076396 Closed in the default model.

501. MAR06183
   HCO3- [cytosol] + prostaglandin D1 [extracellular] + S-glutathionyl-ethacrynic acid [cytosol] -> HCO3- [extracellular] + prostaglandin D1 [cytosol] + S-glutathionyl-ethacrynic acid [extracellular]
   Genes: SLCO1B1
   Evidence: PMID 14579113, 11076396 Closed in the default model.

502. MAR06231
   GSH [cytosol] + HCO3- [cytosol] + prostaglandin D2 [extracellular] -> GSH [extracellular] + HCO3- [extracellular] + prostaglandin D2 [cytosol]
   Genes: SLCO2A1
   Evidence: PMID 11076394, 11076396, 14579113 Closed in the default model.

503. MAR01331
   prostaglandin D2 [cytosol] <-> prostaglandin D2 [endoplasmic reticulum]

504. MAR06232
   GSH [cytosol] + HCO3- [cytosol] + prostaglandin D3 [extracellular] -> GSH [extracellular] + HCO3- [extracellular] + prostaglandin D3 [cytosol]
   Genes: SLCO2A1
   Evidence: PMID 11076394, 11076396, 14579113 Closed in the default model.

505. MAR06267
   prostaglandin D3 [cytosol] -> prostaglandin D3 [extracellular]
   Genes: SLC22A10
   Evidence: PMID 12883891, 12856180, 11023036, 1554704, 18021224, 4553030, 793184, 8725559, 8781017, 12739169 Closed in the default model.

506. MAR06187
   glutathionyl-leukotriene C4 [cytosol] + HCO3- [cytosol] + prostaglandin D3 [extracellular] -> glutathionyl-leukotriene C4 [extracellular] + HCO3- [extracellular] + prostaglandin D3 [cytosol]
   Genes: SLCO1B1
   Evidence: PMID 14579113, 11076396 Closed in the default model.

507. MAR06188
   HCO3- [cytosol] + prostaglandin D3 [extracellular] + S-glutathionyl-2-4-dinitrobenzene [cytosol] -> HCO3- [extracellular] + prostaglandin D3 [cytosol] + S-glutathionyl-2-4-dinitrobenzene [extracellular]
   Genes: SLCO1B1
   Evidence: PMID 14579113, 11076396 Closed in the default model.

508. MAR06189
   HCO3- [cytosol] + prostaglandin D3 [extracellular] + S-glutathionyl-ethacrynic acid [cytosol] -> HCO3- [extracellular] + prostaglandin D3 [cytosol] + S-glutathionyl-ethacrynic acid [extracellular]
   Genes: SLCO1B1
   Evidence: PMID 14579113, 11076396 Closed in the default model.

509. MAR06233
   GSH [cytosol] + HCO3- [cytosol] + prostaglandin E1 [extracellular] -> GSH [extracellular] + HCO3- [extracellular] + prostaglandin E1 [cytosol]
   Genes: SLCO2A1
   Evidence: PMID 11076394, 11076396, 14579113 Closed in the default model.

510. MAR08934
   ATP [cytosol] + H2O [cytosol] + prostaglandin E1 [cytosol] -> ADP [cytosol] + H+ [cytosol] + Pi [cytosol] + prostaglandin E1 [extracellular]
   Genes: ABCC4

511. MAR06190
   glutathionyl-leukotriene C4 [cytosol] + HCO3- [cytosol] + prostaglandin E1 [extracellular] -> glutathionyl-leukotriene C4 [extracellular] + HCO3- [extracellular] + prostaglandin E1 [cytosol]
   Genes: SLCO1B1
   Evidence: PMID 14579113, 11076396 Closed in the default model.

512. MAR06191
   HCO3- [cytosol] + prostaglandin E1 [extracellular] + S-glutathionyl-2-4-dinitrobenzene [cytosol] -> HCO3- [extracellular] + prostaglandin E1 [cytosol] + S-glutathionyl-2-4-dinitrobenzene [extracellular]
   Genes: SLCO1B1
   Evidence: PMID 14579113, 11076396 Closed in the default model.

513. MAR06192
   HCO3- [cytosol] + prostaglandin E1 [extracellular] + S-glutathionyl-ethacrynic acid [cytosol] -> HCO3- [extracellular] + prostaglandin E1 [cytosol] + S-glutathionyl-ethacrynic acid [extracellular]
   Genes: SLCO1B1
   Evidence: PMID 14579113, 11076396 Closed in the default model.

514. MAR06268
   prostaglandin E1 [extracellular] -> prostaglandin E1 [cytosol]
   Genes: SLCO2A1 or SLCO3A1
   Evidence: PMID 12883891, 12856180, 11023036, 1554704, 18021224, 4553030, 793184, 8725559, 8781017, 12739169

515. MAR08933
   HCO3- [cytosol] + prostaglandin E1 [extracellular] -> HCO3- [extracellular] + prostaglandin E1 [cytosol]
   Genes: SLCO2A1 Closed in the default model.

516. MAR06235
   GSH [cytosol] + HCO3- [cytosol] + prostaglandin F1alpha [extracellular] -> GSH [extracellular] + HCO3- [extracellular] + prostaglandin F1alpha [cytosol]
   Genes: SLCO2A1
   Evidence: PMID 11076394, 11076396, 14579113 Closed in the default model.

517. MAR06270
   prostaglandin F1alpha [cytosol] <-> prostaglandin F1alpha [extracellular]
   Genes: SLC22A10
   Evidence: PMID 12883891, 12856180, 11023036, 1554704, 18021224, 4553030, 793184, 8725559, 8781017, 12739169

518. MAR06196
   glutathionyl-leukotriene C4 [cytosol] + HCO3- [cytosol] + prostaglandin F1alpha [extracellular] -> glutathionyl-leukotriene C4 [extracellular] + HCO3- [extracellular] + prostaglandin F1alpha [cytosol]
   Genes: SLCO1B1
   Evidence: PMID 14579113, 11076396 Closed in the default model.

519. MAR06197
   HCO3- [cytosol] + prostaglandin F1alpha [extracellular] + S-glutathionyl-2-4-dinitrobenzene [cytosol] -> HCO3- [extracellular] + prostaglandin F1alpha [cytosol] + S-glutathionyl-2-4-dinitrobenzene [extracellular]
   Genes: SLCO1B1
   Evidence: PMID 14579113, 11076396 Closed in the default model.

520. MAR06198
   HCO3- [cytosol] + prostaglandin F1alpha [extracellular] + S-glutathionyl-ethacrynic acid [cytosol] -> HCO3- [extracellular] + prostaglandin F1alpha [cytosol] + S-glutathionyl-ethacrynic acid [extracellular]
   Genes: SLCO1B1
   Evidence: PMID 14579113, 11076396 Closed in the default model.

521. MAR06236
   GSH [cytosol] + HCO3- [cytosol] + prostaglandin F2alpha [extracellular] -> GSH [extracellular] + HCO3- [extracellular] + prostaglandin F2alpha [cytosol]
   Genes: SLCO2A1
   Evidence: PMID 11076394, 11076396, 14579113 Closed in the default model.

522. MAR06237
   GSH [cytosol] + HCO3- [cytosol] + prostaglandin F2beta [extracellular] -> GSH [extracellular] + HCO3- [extracellular] + prostaglandin F2beta [cytosol]
   Genes: SLCO2A1
   Evidence: PMID 11076394, 11076396, 14579113 Closed in the default model.

523. MAR06271
   prostaglandin F2beta [cytosol] -> prostaglandin F2beta [extracellular]
   Genes: SLC22A10
   Evidence: PMID 12883891, 12856180, 11023036, 1554704, 18021224, 4553030, 793184, 8725559, 8781017, 12739169 Closed in the default model.

524. MAR06202
   glutathionyl-leukotriene C4 [cytosol] + HCO3- [cytosol] + prostaglandin F2beta [extracellular] -> glutathionyl-leukotriene C4 [extracellular] + HCO3- [extracellular] + prostaglandin F2beta [cytosol]
   Genes: SLCO1B1
   Evidence: PMID 14579113, 11076396 Closed in the default model.

525. MAR06203
   HCO3- [cytosol] + prostaglandin F2beta [extracellular] + S-glutathionyl-2-4-dinitrobenzene [cytosol] -> HCO3- [extracellular] + prostaglandin F2beta [cytosol] + S-glutathionyl-2-4-dinitrobenzene [extracellular]
   Genes: SLCO1B1
   Evidence: PMID 14579113, 11076396 Closed in the default model.

526. MAR06204
   HCO3- [cytosol] + prostaglandin F2beta [extracellular] + S-glutathionyl-ethacrynic acid [cytosol] -> HCO3- [extracellular] + prostaglandin F2beta [cytosol] + S-glutathionyl-ethacrynic acid [extracellular]
   Genes: SLCO1B1
   Evidence: PMID 14579113, 11076396 Closed in the default model.

527. MAR06238
   GSH [cytosol] + HCO3- [cytosol] + prostaglandin G2 [extracellular] -> GSH [extracellular] + HCO3- [extracellular] + prostaglandin G2 [cytosol]
   Genes: SLCO2A1
   Evidence: PMID 11076394, 11076396, 14579113 Closed in the default model.

528. MAR06272
   prostaglandin G2 [cytosol] -> prostaglandin G2 [extracellular]
   Genes: SLC22A10
   Evidence: PMID 12883891, 12856180, 11023036, 1554704, 18021224, 4553030, 793184, 8725559, 8781017, 12739169 Closed in the default model.

529. MAR06205
   glutathionyl-leukotriene C4 [cytosol] + HCO3- [cytosol] + prostaglandin G2 [extracellular] -> glutathionyl-leukotriene C4 [extracellular] + HCO3- [extracellular] + prostaglandin G2 [cytosol]
   Genes: SLCO1B1
   Evidence: PMID 14579113, 11076396 Closed in the default model.

530. MAR01306
   prostaglandin G2 [cytosol] -> prostaglandin G2 [endoplasmic reticulum] Closed in the default model.

531. MAR06206
   HCO3- [cytosol] + prostaglandin G2 [extracellular] + S-glutathionyl-2-4-dinitrobenzene [cytosol] -> HCO3- [extracellular] + prostaglandin G2 [cytosol] + S-glutathionyl-2-4-dinitrobenzene [extracellular]
   Genes: SLCO1B1
   Evidence: PMID 14579113, 11076396 Closed in the default model.

532. MAR06207
   HCO3- [cytosol] + prostaglandin G2 [extracellular] + S-glutathionyl-ethacrynic acid [cytosol] -> HCO3- [extracellular] + prostaglandin G2 [cytosol] + S-glutathionyl-ethacrynic acid [extracellular]
   Genes: SLCO1B1
   Evidence: PMID 14579113, 11076396 Closed in the default model.

533. MAR06239
   GSH [cytosol] + HCO3- [cytosol] + prostaglandin H2 [extracellular] -> GSH [extracellular] + HCO3- [extracellular] + prostaglandin H2 [cytosol]
   Genes: SLCO2A1
   Evidence: PMID 11076394, 11076396, 14579113 Closed in the default model.

534. MAR06273
   prostaglandin H2 [cytosol] -> prostaglandin H2 [extracellular]
   Genes: SLC22A10
   Evidence: PMID 12883891, 12856180, 11023036, 1554704, 18021224, 4553030, 793184, 8725559, 8781017, 12739169 Closed in the default model.

535. MAR06208
   glutathionyl-leukotriene C4 [cytosol] + HCO3- [cytosol] + prostaglandin H2 [extracellular] -> glutathionyl-leukotriene C4 [extracellular] + HCO3- [extracellular] + prostaglandin H2 [cytosol]
   Genes: SLCO1B1
   Evidence: PMID 14579113, 11076396 Closed in the default model.

536. MAR01311
   prostaglandin H2 [cytosol] <-> prostaglandin H2 [endoplasmic reticulum]

537. MAR06209
   HCO3- [cytosol] + prostaglandin H2 [extracellular] + S-glutathionyl-2-4-dinitrobenzene [cytosol] -> HCO3- [extracellular] + prostaglandin H2 [cytosol] + S-glutathionyl-2-4-dinitrobenzene [extracellular]
   Genes: SLCO1B1
   Evidence: PMID 14579113, 11076396 Closed in the default model.

538. MAR06210
   HCO3- [cytosol] + prostaglandin H2 [extracellular] + S-glutathionyl-ethacrynic acid [cytosol] -> HCO3- [extracellular] + prostaglandin H2 [cytosol] + S-glutathionyl-ethacrynic acid [extracellular]
   Genes: SLCO1B1
   Evidence: PMID 14579113, 11076396 Closed in the default model.

539. MAR08936
   HCO3- [cytosol] + prostaglandin H2 [extracellular] -> HCO3- [extracellular] + prostaglandin H2 [cytosol]
   Genes: SLCO2A1 Closed in the default model.

540. MAR06240
   GSH [cytosol] + HCO3- [cytosol] + prostaglandin I2 [extracellular] -> GSH [extracellular] + HCO3- [extracellular] + prostaglandin I2 [cytosol]
   Genes: SLCO2A1
   Evidence: PMID 11076394, 11076396, 14579113 Closed in the default model.

541. MAR06274
   prostaglandin I2 [cytosol] -> prostaglandin I2 [extracellular]
   Genes: SLC22A10
   Evidence: PMID 12883891, 12856180, 11023036, 1554704, 18021224, 4553030, 793184, 8725559, 8781017, 12739169 Closed in the default model.

542. MAR06211
   glutathionyl-leukotriene C4 [cytosol] + HCO3- [cytosol] + prostaglandin I2 [extracellular] -> glutathionyl-leukotriene C4 [extracellular] + HCO3- [extracellular] + prostaglandin I2 [cytosol]
   Genes: SLCO1B1
   Evidence: PMID 14579113, 11076396 Closed in the default model.

543. MAR01309
   prostaglandin I2 [cytosol] -> prostaglandin I2 [endoplasmic reticulum] Closed in the default model.

544. Formation of Prostaglandin I2
   prostaglandin I2 -> 15-Keto-Prostaglandin F2A  (cytosol)
   Evidence: PMID 21962087 Closed in the default model.

545. MAR06212
   HCO3- [cytosol] + prostaglandin I2 [extracellular] + S-glutathionyl-2-4-dinitrobenzene [cytosol] -> HCO3- [extracellular] + prostaglandin I2 [cytosol] + S-glutathionyl-2-4-dinitrobenzene [extracellular]
   Genes: SLCO1B1
   Evidence: PMID 14579113, 11076396 Closed in the default model.

546. MAR06213
   HCO3- [cytosol] + prostaglandin I2 [extracellular] + S-glutathionyl-ethacrynic acid [cytosol] -> HCO3- [extracellular] + prostaglandin I2 [cytosol] + S-glutathionyl-ethacrynic acid [extracellular]
   Genes: SLCO1B1
   Evidence: PMID 14579113, 11076396 Closed in the default model.

547. MAR08937
   HCO3- [cytosol] + prostaglandin I2 [extracellular] -> HCO3- [extracellular] + prostaglandin I2 [cytosol] Closed in the default model.

548. MAR04940
   GSH [cytosol] + Pi [mitochondria] -> GSH [mitochondria] + Pi [cytosol]
   Genes: SLC25A10
   Evidence: PMID 15845418, 16600197, 9639574 Closed in the default model.

549. MAR09014
   GSH [cytosol] -> GSH [peroxisome]

550. MAR01035
   GSH [cytosol] <-> GSH [endoplasmic reticulum]

551. Utilized Transport, EC 1.8.1.9
   GSH [cytosol] -> GSH [extracellular]
   Evidence: PMID 15845416 Closed in the default model.

552. Resistance-Nodulation-Cell Division (Rnd) Tcdb:2.A.60.1.2
   GSH [cytosol] + HCO3- [cytosol] + 10-HETE [extracellular] -> 10-HETE [cytosol] + GSH [extracellular] + HCO3- [extracellular]
   Genes: SLCO2A1
   Evidence: PMID 11076394, 11076396, 14579113 Closed in the default model.

553. Transport of W-Hydroxyl Arachidonic Acid, Active Transport
   10-HETE [cytosol] + ATP [cytosol] + H2O [cytosol] -> ADP [cytosol] + H+ [cytosol] + Pi [cytosol] + 10-HETE [extracellular]
   Evidence: PMID 24653705, 9831619, 5555776, 23104810 Closed in the default model.

554. Resistance-Nodulation-Cell Division (Rnd) Tcdb:2.A.60.1.5
   glutathionyl-leukotriene C4 [cytosol] + HCO3- [cytosol] + 10-HETE [extracellular] -> 10-HETE [cytosol] + glutathionyl-leukotriene C4 [extracellular] + HCO3- [extracellular]
   Genes: SLCO1B1
   Evidence: PMID 11076396, 14579113 Closed in the default model.

555. Transport of W-Hydroxyl Arachidonic Acid, Diffusion
   10-HETE [cytosol] <-> 10-HETE [extracellular]

556. Resistance-Nodulation-Cell Division (Rnd) Tcdb:2.A.60.1.5
   HCO3- [cytosol] + S-glutathionyl-2-4-dinitrobenzene [cytosol] + 10-HETE [extracellular] -> 10-HETE [cytosol] + HCO3- [extracellular] + S-glutathionyl-2-4-dinitrobenzene [extracellular]
   Genes: SLCO1B1
   Evidence: PMID 11076396, 14579113 Closed in the default model.

557. Resistance-Nodulation-Cell Division (Rnd) Tcdb:2.A.60.1.5
   HCO3- [cytosol] + S-glutathionyl-ethacrynic acid [cytosol] + 10-HETE [extracellular] -> 10-HETE [cytosol] + HCO3- [extracellular] + S-glutathionyl-ethacrynic acid [extracellular]
   Genes: SLCO1B1
   Evidence: PMID 11076396, 14579113 Closed in the default model.

558. Organic Anion Transporter 5 Utilized Transport
   10-HETE [extracellular] -> 10-HETE [cytosol]
   Genes: SLC22A10
   Evidence: PMID 11023036, 12739169, 12856180, 12883891, 1554704, 18021224, 4553030, 793184, 8725559, 8781017 Closed in the default model.

559. MAR05443
   ATP [cytosol] + glutathionyl-leukotriene C4 [cytosol] + H2O [cytosol] -> ADP [cytosol] + glutathionyl-leukotriene C4 [extracellular] + H+ [cytosol] + Pi [cytosol]
   Genes: ABCC5

560. MAR06108
   bilirubin [extracellular] + glutathionyl-leukotriene C4 [cytosol] + HCO3- [cytosol] -> bilirubin [cytosol] + glutathionyl-leukotriene C4 [extracellular] + HCO3- [extracellular]
   Genes: SLCO1A2 and SLCO1B3
   Evidence: PMID 14579113, 11076396 Closed in the default model.

561. MAR06123
   arachidonate [extracellular] + glutathionyl-leukotriene C4 [cytosol] + HCO3- [cytosol] -> arachidonate [cytosol] + glutathionyl-leukotriene C4 [extracellular] + HCO3- [extracellular]
   Genes: SLCO1B1
   Evidence: PMID 14579113, 11076396 Closed in the default model.

562. MAR06130
   estrone 3-sulfate [extracellular] + glutathionyl-leukotriene C4 [cytosol] + HCO3- [cytosol] -> estrone 3-sulfate [cytosol] + glutathionyl-leukotriene C4 [extracellular] + HCO3- [extracellular]
   Genes: SLCO1B1
   Evidence: PMID 14579113, 11076396 Closed in the default model.

563. MAR07944
   estrone 3-sulfate [cytosol] -> estrone 3-sulfate [endoplasmic reticulum] Closed in the default model.

564. Estrone-Sulphate Transport by ABCa11
   ATP [cytosol] + estrone 3-sulfate [cytosol] + H2O [cytosol] -> ADP [cytosol] + estrone 3-sulfate [extracellular] + H+ [cytosol] + Pi [cytosol]
   Genes: ABCC11 Closed in the default model.

565. MAR06129
   estrone 3-sulfate [extracellular] + HCO3- [cytosol] -> estrone 3-sulfate [cytosol] + HCO3- [extracellular]
   Genes: SLCO1A2 or SLCO4A1 or SLCO1B3 or SLCO1B1 or SLCO2B1 or SLCO1C1 or SLCO3A1 Closed in the default model.

566. MAR06131
   estrone 3-sulfate [extracellular] + HCO3- [cytosol] + S-glutathionyl-2-4-dinitrobenzene [cytosol] -> estrone 3-sulfate [cytosol] + HCO3- [extracellular] + S-glutathionyl-2-4-dinitrobenzene [extracellular]
   Genes: SLCO1B1
   Evidence: PMID 14579113, 11076396 Closed in the default model.

567. MAR06132
   estrone 3-sulfate [extracellular] + HCO3- [cytosol] + S-glutathionyl-ethacrynic acid [cytosol] -> estrone 3-sulfate [cytosol] + HCO3- [extracellular] + S-glutathionyl-ethacrynic acid [extracellular]
   Genes: SLCO1B1
   Evidence: PMID 14579113, 11076396 Closed in the default model.

568. MAR06248
   estrone 3-sulfate [extracellular] -> estrone 3-sulfate [cytosol]
   Genes: SLCO2B1
   Evidence: PMID 12883891, 12856180, 11023036, 1554704, 18021224, 4553030, 793184, 8725559, 8781017, 12739169

569. MAR07946
   estrone 3-sulfate [extracellular] + 2 Na+ [extracellular] -> estrone 3-sulfate [cytosol] + 2 Na+ [cytosol]
   Genes: SLC10A1 or SLC10A2 Closed in the default model.

570. Estrone-Sulphate Transport by ABCa8
   ATP [cytosol] + estrone 3-sulfate [extracellular] + H2O [cytosol] -> ADP [cytosol] + estrone 3-sulfate [cytosol] + H+ [cytosol] + Pi [cytosol]
   Genes: ABCA8 Closed in the default model.

571. MAR06133
   dehydroepiandrosterone sulfate [extracellular] + glutathionyl-leukotriene C4 [cytosol] + HCO3- [cytosol] -> dehydroepiandrosterone sulfate [cytosol] + glutathionyl-leukotriene C4 [extracellular] + HCO3- [extracellular]
   Genes: SLCO1B1
   Evidence: PMID 14579113, 11076396 Closed in the default model.

572. MAR07951
   dehydroepiandrosterone sulfate [cytosol] -> dehydroepiandrosterone sulfate [endoplasmic reticulum] Closed in the default model.

573. Dhea Transport by ABCa11
   ATP [cytosol] + dehydroepiandrosterone sulfate [cytosol] + H2O [cytosol] -> ADP [cytosol] + dehydroepiandrosterone sulfate [extracellular] + H+ [cytosol] + Pi [cytosol]
   Genes: ABCC11 Closed in the default model.

574. MAR06134
   dehydroepiandrosterone sulfate [extracellular] + HCO3- [cytosol] + S-glutathionyl-2-4-dinitrobenzene [cytosol] -> dehydroepiandrosterone sulfate [cytosol] + HCO3- [extracellular] + S-glutathionyl-2-4-dinitrobenzene [extracellular]
   Genes: SLCO1B1
   Evidence: PMID 14579113, 11076396 Closed in the default model.

575. MAR06135
   dehydroepiandrosterone sulfate [extracellular] + HCO3- [cytosol] + S-glutathionyl-ethacrynic acid [cytosol] -> dehydroepiandrosterone sulfate [cytosol] + HCO3- [extracellular] + S-glutathionyl-ethacrynic acid [extracellular]
   Genes: SLCO1B1
   Evidence: PMID 14579113, 11076396 Closed in the default model.

576. MAR06249
   dehydroepiandrosterone sulfate [extracellular] -> dehydroepiandrosterone sulfate [cytosol]
   Genes: ABCC11 or SLCO2B1
   Evidence: PMID 12883891, 12856180, 11023036, 1554704, 18021224, 4553030, 793184, 8725559, 8781017, 12739169

577. MAR08847
   dehydroepiandrosterone sulfate [extracellular] + HCO3- [cytosol] -> dehydroepiandrosterone sulfate [cytosol] + HCO3- [extracellular]
   Genes: SLCO1A2 or SLCO1B3 or SLCO1B1 or SLCO2B1 Closed in the default model.

578. MAR06184
   glutathionyl-leukotriene C4 [cytosol] + HCO3- [cytosol] + prostaglandin D2 [extracellular] -> glutathionyl-leukotriene C4 [extracellular] + HCO3- [extracellular] + prostaglandin D2 [cytosol]
   Genes: SLCO1B1
   Evidence: PMID 14579113, 11076396 Closed in the default model.

579. Resistance-Nodulation-Cell Division (Rnd) Tcdb:2.A.60.1.14
   glutathionyl-leukotriene C4 [cytosol] + HCO3- [cytosol] + Chenodeoxycholate [extracellular] -> glutathionyl-leukotriene C4 [extracellular] + HCO3- [extracellular] + Chenodeoxycholate [cytosol]
   Genes: SLCO1A2
   Evidence: PMID 11076394, 11076396, 14579113 Closed in the default model.

580. ATP-Binding Cassette (ABC) Tcdb:3.A.1.208.2
   ATP [cytosol] + H2O [cytosol] + Chenodeoxycholate [cytosol] -> ADP [cytosol] + H+ [cytosol] + Pi [cytosol] + Chenodeoxycholate [extracellular]
   Genes: ABCC2
   Evidence: PMID 14716480, 15209530, 15297262 Closed in the default model.

581. Glycoside-Pentoside-Hexuronide (Gph):Cation Symporter Tcdb:2.A.28.1.1
   2 Na+ [extracellular] + Chenodeoxycholate [extracellular] -> 2 Na+ [cytosol] + Chenodeoxycholate [cytosol]
   Genes: SLC10A1
   Evidence: PMID 11076396, 11819755, 17404808, 6384004 Closed in the default model.

582. Facilitated Diffusion
   Chenodeoxycholate [cytosol] -> Chenodeoxycholate [endoplasmic reticulum]
   Evidence: PMID 15975683 Closed in the default model.

583. Formation of Sulfochenodeoxycholate
   PAPS + Chenodeoxycholate -> H+ + PAP + sulfochenodeoxycholate  (cytosol)
   Genes: SULT2A1
   Evidence: PMID 19131563, 16949895 Closed in the default model.

584. Resistance-Nodulation-Cell Division (Rnd) Tcdb:2.A.60.1.14
   HCO3- [cytosol] + S-glutathionyl-2-4-dinitrobenzene [cytosol] + Chenodeoxycholate [extracellular] -> HCO3- [extracellular] + S-glutathionyl-2-4-dinitrobenzene [extracellular] + Chenodeoxycholate [cytosol]
   Genes: SLCO1A2
   Evidence: PMID 11076394, 11076396, 14579113 Closed in the default model.

585. Resistance-Nodulation-Cell Division (Rnd) Tcdb:2.A.60.1.14
   HCO3- [cytosol] + S-glutathionyl-ethacrynic acid [cytosol] + Chenodeoxycholate [extracellular] -> HCO3- [extracellular] + S-glutathionyl-ethacrynic acid [extracellular] + Chenodeoxycholate [cytosol]
   Genes: SLCO1A2
   Evidence: PMID 11076394, 11076396, 14579113

586. MAR04868
   malate [cytosol] + sulfite [mitochondria] -> malate [mitochondria] + sulfite [cytosol]
   Genes: SLC25A10
   Evidence: PMID 14598172, 10585886, 4424886, 4441366, 5099217, 8329439 Closed in the default model.

587. Transport of L-Malate
   malate [extracellular] <-> malate [cytosol]

588. Transport of Kynurenic Acid
   AKG [cytosol] + 4-hydroxy-2-quinolinecarboxylic acid [extracellular] -> 4-hydroxy-2-quinolinecarboxylic acid [cytosol] + AKG [extracellular]
   Genes: SLC22A8 or SLC22A6 Closed in the default model.

589. Transport of Kynurenic Acid
   4-hydroxy-2-quinolinecarboxylic acid [extracellular] <-> 4-hydroxy-2-quinolinecarboxylic acid [cytosol]

590. Transport by Oat1/Oat3 into Extracellular Space
   AKG [cytosol] + 5-hydroxytryptophol [extracellular] <-> 5-hydroxytryptophol [cytosol] + AKG [extracellular]
   Genes: SLC22A8 or SLC22A6
   Evidence: PMID 14737013

591. Transport of L-2-Aminoadipate
   L-2-aminoadipate [extracellular] <-> L-2-aminoadipate [cytosol]

592. MAR05292
   acetate [cytosol] <-> acetate [mitochondria]
   Genes: SLC16A12 or SLC16A9 or SLC16A13
   Evidence: PMID 11004451, 911815

593. MAR09679
   acetate [peroxisome] <-> acetate [cytosol]

594. MAR08496
   acetate [cytosol] <-> acetate [Golgi apparatus]
   Genes: SLC16A12 or SLC16A9 or SLC16A13

595. Acetate Mitochondrial Transport via Proton Symport, EC 2.1.1.4
   acetate [cytosol] + H+ [cytosol] -> acetate [mitochondria] + H+ [mitochondria]
   Evidence: PMID 10198029, 15755952 Closed in the default model.

596. MAR04977
   acetoacetate [cytosol] + H+ [cytosol] -> acetoacetate [mitochondria] + H+ [mitochondria]
   Genes: SLC16A1
   Evidence: PMID 12739169, 18305372 Closed in the default model.

597. Acetoacetate Intracellular Transport Unknown Mechanism, EC 2.3.1.16
   acetoacetate [cytosol] <-> acetoacetate [peroxisome]

598. MAR05016
   (R)-3-hydroxybutanoate [cytosol] + H+ [cytosol] -> (R)-3-hydroxybutanoate [mitochondria] + H+ [mitochondria]
   Genes: SLC16A1
   Evidence: PMID 12739169, 18305372

599. MAR05015
   (R)-3-hydroxybutanoate [mitochondria] + H+ [inner mitochondria] -> (R)-3-hydroxybutanoate [cytosol] + H+ [mitochondria] Closed in the default model.

600. Folate Transport by OATP
   folate [extracellular] + HCO3- [cytosol] -> folate [cytosol] + HCO3- [extracellular]
   Genes: SLCO1A2 or SLCO1B1 Closed in the default model.

601. MAR07685
   hydroxide [extracellular] + THF [cytosol] <-> hydroxide [cytosol] + THF [extracellular]
   Genes: SLC19A1
   Evidence: PMID 9602167

602. MAR07686
   hydroxide [cytosol] + thiamin-P [extracellular] <-> hydroxide [extracellular] + thiamin-P [cytosol]
   Genes: SLC19A1
   Evidence: PMID 9602167

603. MAR07687
   3 hydroxide [extracellular] + thiamin-PPP [cytosol] -> 3 hydroxide [cytosol] + thiamin-PPP [extracellular]
   Genes: SLC19A1
   Evidence: PMID 9602167

604. MAR08745
   hydroxide [cytosol] + thiamin-P [mitochondria] -> hydroxide [mitochondria] + thiamin-P [cytosol] Closed in the default model.

605. Thiamine Monophosphate Transport in via Anion Antiport
   H2O [cytosol] + thiamin-P [extracellular] <-> H2O [extracellular] + thiamin-P [cytosol]
   Genes: SLC19A1
   Evidence: PMID 10542220, 14770311

606. Thiamine Monophosphate Transport, Mitochondrial
   H2O [mitochondria] + thiamin-P [cytosol] <-> H2O [cytosol] + thiamin-P [mitochondria]
   Evidence: PMID 12014993, 9755848

607. Hydroxyprogesterone Transport, Antiport
   20alpha-hydroxy-4-pregnen-3-one [extracellular] + hydroxide [cytosol] <-> 20alpha-hydroxy-4-pregnen-3-one [cytosol] + hydroxide [extracellular]
   Genes: SLC19A1
   Evidence: PMID 17687501

608. MAR07977
   20alpha-hydroxy-4-pregnen-3-one [cytosol] <-> 20alpha-hydroxy-4-pregnen-3-one [extracellular]

609. Hydroxyprogesterone Transport, Active
   20alpha-hydroxy-4-pregnen-3-one [extracellular] + ATP [cytosol] + H2O [cytosol] + Na+ [extracellular] -> 20alpha-hydroxy-4-pregnen-3-one [cytosol] + ADP [cytosol] + H+ [cytosol] + Na+ [cytosol] + Pi [cytosol]
   Evidence: PMID 14980004 Closed in the default model.

610. Transport of Trans-4-Coumarate, Extracellular
   4-coumarate [cytosol] + hydroxide [extracellular] <-> hydroxide [cytosol] + 4-coumarate [extracellular]
   Genes: SLC22A11
   Evidence: PMID 21538853, 17229912

611. Transport by Rfc into Extracellular Space
   hydroxide [cytosol] + 5,10-methylene-THF [extracellular] <-> 5,10-methylene-THF [cytosol] + hydroxide [extracellular]
   Genes: SLC19A1
   Evidence: PMID 12852262

612. MAR03950
   5,10-methylene-THF [cytosol] <-> 5,10-methylene-THF [mitochondria]

613. Transport by ABCa11 into Extracellular Space
   5,10-methylene-THF [cytosol] + ATP [cytosol] + H2O [cytosol] -> ADP [cytosol] + H+ [cytosol] + Pi [cytosol] + 5,10-methylene-THF [extracellular]
   Genes: ABCB4 or ABCC2 or ABCC1 or ABCC5 or ABCG2 or ABCC11 or ABCC4
   Evidence: PMID 21568705 Closed in the default model.

614. Transport by Pcet into Extracellular Space
   H+ [extracellular] + 5,10-methylene-THF [extracellular] -> 5,10-methylene-THF [cytosol] + H+ [cytosol]
   Genes: SLC46A1
   Evidence: PMID 24653705, 23609145 Closed in the default model.

615. Transport by Folr into Extracellular Space, EC 3.6.3.44
   5,10-methylene-THF [extracellular] -> 5,10-methylene-THF [cytosol]
   Genes: FOLR1 or FOLR3 or FOLR2
   Evidence: PMID 21568705 Closed in the default model.

616. Tetrahydrofolate Transport via Anion Antiport
   H2O [cytosol] + THF [extracellular] <-> H2O [extracellular] + THF [cytosol]
   Genes: SLC19A1
   Evidence: PMID 11375437, 14770311

617. MAR03952
   THF [cytosol] <-> THF [mitochondria]

618. MAR08134
   THF [cytosol] <-> THF [lysosome]

619. MAR06524
   chloride [extracellular] + Na+ [extracellular] -> chloride [cytosol] + Na+ [cytosol]
   Genes: SLC12A3 Closed in the default model.

620. MAR06525
   chloride [extracellular] + HCO3- [cytosol] -> chloride [cytosol] + HCO3- [extracellular]
   Genes: SLC4A1 or CELSR3 or SLC26A4 or SLC26A3 or SLC4A9 or SLC4A3 or SLC4A2 Closed in the default model.

621. MAR06526
   2 chloride [extracellular] + Na+ [extracellular] + NH4+ [extracellular] -> 2 chloride [cytosol] + Na+ [cytosol] + NH4+ [cytosol]
   Genes: SLC12A2 or SLC12A1 Closed in the default model.

622. MAR06527
   chloride [extracellular] + NH4+ [extracellular] -> chloride [cytosol] + NH4+ [cytosol]
   Genes: SLC12A7 or SLC12A4 or SLC12A6 Closed in the default model.

623. MAR06532
   2 chloride [extracellular] + HCO3- [cytosol] -> 2 chloride [cytosol] + HCO3- [extracellular]
   Genes: SLC4A8 or SLC4A10 or SLC26A6 Closed in the default model.

624. MAR06534
   chloride [extracellular] + 2 HCO3- [cytosol] -> chloride [cytosol] + 2 HCO3- [extracellular]
   Genes: SLC26A8 or SLC26A7 or SLC26A2 or SLC26A9 Closed in the default model.

625. MAR08671
   chloride [extracellular] + 2 iodide [cytosol] -> chloride [cytosol] + 2 iodide [extracellular]
   Genes: SLC26A4

626. MAR06989
   iodide [extracellular] + Na+ [extracellular] -> iodide [cytosol] + Na+ [cytosol]
   Genes: SLC5A5 Closed in the default model.

627. MAR07739
   iodide [cytosol] -> iodide [extracellular]
   Genes: SLC5A8 Closed in the default model.

628. MAR08924
   iodide [extracellular] + 2 Na+ [extracellular] -> iodide [cytosol] + 2 Na+ [cytosol]
   Genes: SLC5A5 Closed in the default model.

629. MAR06990
   iodide [cytosol] <-> iodide [endoplasmic reticulum]

630. MAR09591
   alanine [extracellular] + chloride [extracellular] + 2 Na+ [extracellular] -> alanine [cytosol] + chloride [cytosol] + 2 Na+ [cytosol]
   Genes: SLC6A9 or SLC6A14 Closed in the default model.

631. MAR05458
   alanine [cytosol] + glycine [extracellular] -> alanine [extracellular] + glycine [cytosol]
   Genes: SLC7A5 or SLC7A10 or SLC3A2
   Evidence: PMID 14770309, 14770310 Closed in the default model.

632. MAR05077
   alanine [extracellular] -> alanine [cytosol]
   Genes: (SLC7A8 and SLC3A2) or SLC7A2 or SLC7A5 or SLC36A1 or SLC7A10 or SLC7A1 or SLC43A1 or SLC7A7 or SLC7A3 or SLC43A2
   Evidence: PMID 12930836, 16288981, 911815, 10049700, 10574970, 11389679, 11557028, 11564694, 12824232, 14574404 Closed in the default model.

633. MAR05473
   alanine [cytosol] + glutamine [extracellular] -> alanine [extracellular] + glutamine [cytosol]
   Genes: SLC7A5 or SLC7A10 or SLC3A2
   Evidence: PMID 14770309, 14770310 Closed in the default model.

634. MAR05305
   alanine [extracellular] + Na+ [extracellular] -> alanine [cytosol] + Na+ [cytosol]
   Genes: SLC7A2 or SLC6A15 or SLC1A5 or SLC38A1 or SLC1A4 or SLC38A2 or SLC38A4 or SLC7A1 or SLC7A3 or SLC6A19 or SLC6A14
   Evidence: PMID 12845534, 10823827, 11452978, 15632147 Closed in the default model.

635. MAR05474
   alanine [cytosol] + serine [extracellular] <-> alanine [extracellular] + serine [cytosol]
   Genes: SLC7A5
   Evidence: PMID 14770309, 14770310

636. MAR05307
   alanine [extracellular] + H+ [cytosol] + 2 Na+ [extracellular] -> alanine [cytosol] + H+ [extracellular] + 2 Na+ [cytosol]
   Genes: SLC38A5 or SLC38A3 Closed in the default model.

637. MAR05475
   alanine [cytosol] + methionine [extracellular] <-> alanine [extracellular] + methionine [cytosol]
   Genes: SLC7A5
   Evidence: PMID 14770309, 14770310

638. MAR05476
   alanine [cytosol] + tryptophan [extracellular] <-> alanine [extracellular] + tryptophan [cytosol]
   Genes: SLC7A5
   Evidence: PMID 14770309, 14770310

639. MAR05477
   alanine [cytosol] + phenylalanine [extracellular] <-> alanine [extracellular] + phenylalanine [cytosol]
   Genes: SLC7A5
   Evidence: PMID 14770309, 14770310

640. MAR05478
   alanine [cytosol] + tyrosine [extracellular] <-> alanine [extracellular] + tyrosine [cytosol]
   Genes: SLC7A5
   Evidence: PMID 14770309, 14770310